AGORA2 Streptococcus agalactiae FSL C1 487: Glycerophospholipid metabolism
Organism: Streptococcus agalactiae FSL C1 487
134 reactions and 44 genes.

1. 14-methyl-hexa-decanoyl-ACP[acyl-carrier-protein] transferase (AIHPDCOATA), EC 2.3.1.180
   14-methyl-hexa-decanoyl-ACP + CoA ⇌ acyl carrier protein + fa12coa,Anteiso-C17:0 CoA Anteisoheptadecanoyl-CoA  (cytosol)
   Genes: SAG0007_RS120970 or WP_001044784.1
   MetaNetX MNXR53361

2. 2-methylbutanoyl-CoA[acyl-carrier-protein] transferase (2MBCOATA), EC 2.3.1.180
   2-methylbutanoyl-CoA(4-) + acyl carrier protein ⇌ 2-methylbutanoyl-ACP,2-methylbutyryl-ACP + CoA  (cytosol)
   Genes: WP_001044784.1 or SAG0007_RS120970
   MetaNetX MNXR53357

3. 12-methyl-tetra-decanoyl-ACP[acyl-carrier-protein] transferase (AIPDCOATA), EC 2.3.1.180
   12-methyl-tetra-decanoyl-ACP + CoA ⇌ acyl carrier protein + fa4coa,Anteiso-C15:0 CoA Anteisopentadecanoyl-CoA  (cytosol)
   Genes: SAG0007_RS120970 or WP_001044784.1
   MetaNetX MNXR53360

4. 2-methylpropionyl-CoA[acyl-carrier-protein] transferase (IBCOATA), EC 2.3.1.180
   acyl carrier protein + isobutyryl-CoA(4-) ⇌ 2-methylpropionyl-ACP,isobutyryl-ACP + CoA  (cytosol)
   Genes: WP_001044784.1 or SAG0007_RS120970
   MetaNetX MNXR53359

5. 14-methyl-pentadecanoyl-ACP[acyl-carrier-protein] transferase (IHDCOATA), EC 2.3.1.180
   14-methyl-pentadecanoyl-ACP + CoA ⇌ acyl carrier protein + fa6coa,Iso-C16:0 CoA Isohexadecanoyl-CoA  (cytosol)
   Genes: SAG0007_RS120970 or WP_001044784.1
   MetaNetX MNXR53365

6. 15-methyl-hexa-decanoyl-ACP[acyl-carrier-protein] transferase (IHPDCOATA), EC 2.3.1.180
   15-methyl-hexa-decanoyl-ACP + CoA ⇌ acyl carrier protein + fa11coa, Iso-C17:0 CoA Isoheptadecanoyl-CoA  (cytosol)
   Genes: WP_001044784.1 or SAG0007_RS120970
   MetaNetX MNXR53363

7. 13-methyl-tetra-decanoyl-ACP[acyl-carrier-protein] transferase (IPDCOATA), EC 2.3.1.180
   13-methyl-tetra-decanoyl-ACP + CoA ⇌ acyl carrier protein + fa3coa,Iso-C15:0 CoA Isopentadecanoyl-CoA  (cytosol)
   Genes: SAG0007_RS120970 or WP_001044784.1
   MetaNetX MNXR53362

8. 12-methyl-tridecanoyl-ACP[acyl-carrier-protein] transferase (ITDCOATA), EC 2.3.1.180
   12-methyl-tridecanoyl-ACP + CoA ⇌ acyl carrier protein + fa1coa,Iso-C14:0 CoA Isotetradecanoyl-CoA  (cytosol)
   Genes: WP_001044784.1 or SAG0007_RS120970
   MetaNetX MNXR53364

9. 3-methylbutanoyl-CoA[acyl-carrier-protein] transferase (IVCOATA), EC 2.3.1.180
   acyl carrier protein + Isovaleryl-CoA ⇌ 3-methylbutanoyl-ACP,isovaleryl-ACP + CoA  (cytosol)
   Genes: WP_001044784.1 or SAG0007_RS120970
   MetaNetX MNXR53358

10. hexadecanoyl-ACP[acyl-carrier-protein] transferase (PMTCOATA), EC 2.3.1.180
   CoA + Palmitoyl-ACP (n-C16:0ACP) ⇌ acyl carrier protein + Palmitoyl-CoA (n-C16:0CoA)  (cytosol)
   Genes: SAG0007_RS120970 or WP_001044784.1
   MetaNetX MNXR78083

11. stearyl-ACP[acyl-carrier-protein] transferase (STCOATA), EC 2.3.1.180
   CoA + Octadecanoyl-ACP (n-C18:0ACP) ⇌ acyl carrier protein + Stearoyl-CoA (n-C18:0CoA)  (cytosol)
   Genes: SAG0007_RS120970 or WP_001044784.1
   MetaNetX MNXR53368

12. tetradecanoyl-ACP[acyl-carrier-protein] transferase (TDCOATA), EC 2.3.1.180
   CoA + Myristoyl-ACP (n-C14:0ACP) ⇌ acyl carrier protein + Tetradecanoyl-CoA (n-C14:0CoA)  (cytosol)
   Genes: WP_001044784.1 or SAG0007_RS120970
   MetaNetX MNXR53366

13. myristoyl-1-acylglycerol-3-phosphate O-acyltransferase (ACOAAGPAT140), EC 2.3.1.51
   1-tetradecanoyl-sn-glycerol 3-phosphate + Tetradecanoyl-CoA (n-C14:0CoA) → CoA + 1,2-ditetradecanoyl-sn-glycerol 3-phosphate  (cytosol)
   Genes: SAG0007_RS114085
   MetaNetX MNXR94333

14. CDP-diacylglycerol synthetase (n-C14:0) (DASYN140), EC 2.7.7.41
   CTP + H+ + 1,2-ditetradecanoyl-sn-glycerol 3-phosphate → CDP-1,2-ditetradecanoylglycerol + Diphosphate  (cytosol)
   Genes: SAG0007_RS119930 or WP_000664687.1 or SAG0007_RS07600
   MetaNetX MNXR82152

15. Phosphatidylglycerol synthase (n-C14:0) (PGSA140), EC 2.7.8.5
   CDP-1,2-ditetradecanoylglycerol + Glycerol 3-phosphate → CMP + H+ + Phosphatidylglycerophosphate (ditetradecanoyl, n-C14:0)  (cytosol)
   Genes: SAG0007_RS119370 or WP_000239225.1
   MetaNetX MNXR69693

16. phosphatidylglycerol phosphate phosphatase (n-C14:0) (PGPP140), EC 3.1.3.27
   H2O + Phosphatidylglycerophosphate (ditetradecanoyl, n-C14:0) → Phosphatidylglycerol (ditetradecanoyl, n-C14:0) + phosphate  (cytosol)
   Genes: SAG0007_RS121315
   MetaNetX MNXR94243

17. myristoyl-cardiolipin synthase (CLPNS140), EC 2.7.8.-
   2 Phosphatidylglycerol (ditetradecanoyl, n-C14:0) ⇌ cardiolipin (tetratetradecanoyl, n-C14:0) + Glycerol  (cytosol)
   Genes: SAG0007_RS115760
   MetaNetX MNXR94338

18. palmitoyl-cardiolipin synthase (CLPNS160), EC 2.7.8.-
   2 Phosphatidylglycerol (dihexadecanoyl, n-C16:0) ⇌ cardiolipin (tetrahexadecanoyl, n-C16:0) + Glycerol  (cytosol)
   Genes: SAG0007_RS115760
   MetaNetX MNXR80553

19. stearoyl-cardiolipin synthase (CLPNS180), EC 2.7.8.-
   2 Phosphatidylglycerol (dioctadecanoyl, n-C18:0) ⇌ cardiolipin (tetraoctadecanoyl, n-C18:0) + Glycerol  (cytosol)
   Genes: SAG0007_RS115760
   MetaNetX MNXR80555

20. anteisopentadecanoyl-cardiolipin synthase (CLPNSAI15), EC 2.7.8.-
   2 Phosphatidylglycerol (12-methyl-tetradecanoyl, anteiso-C15) ⇌ cardiolipin (12-methyl-tetradecanoyl, anteiso-C15) + Glycerol  (cytosol)
   Genes: SAG0007_RS115760
   MetaNetX MNXR80560

21. anteisoheptadecanoyl-cardiolipin synthase (CLPNSAI17), EC 2.7.8.-
   2 Phosphatidylglycerol (14-methyl-hexadecanoyl, anteiso-C17) ⇌ cardiolipin (14-methyl-hexadecanoyl, anteiso-C17) + Glycerol  (cytosol)
   Genes: SAG0007_RS115760
   MetaNetX MNXR80557

22. isotetradecanoyl-cardiolipin synthase (CLPNSI14), EC 2.7.8.-
   2 Phosphatidylglycerol (12-methyltridecanoyl, iso-C14) ⇌ cardiolipin (12-methyl-tridecanoyl, iso-C14) + Glycerol  (cytosol)
   Genes: SAG0007_RS115760
   MetaNetX MNXR80558

23. isopentadecanoyl-cardiolipin synthase (CLPNSI15), EC 2.7.8.-
   2 Phosphatidylglycerol (13-methyltetradecanoyl, iso-C15) ⇌ cardiolipin (13-methyl-tetradecanoyl, iso-C15) + Glycerol  (cytosol)
   Genes: SAG0007_RS115760
   MetaNetX MNXR80559

24. isohexadecanoyl-cardiolipin synthase (CLPNSI16), EC 2.7.8.-
   2 Phosphatidylglycerol (14-methylpentadecanoyl, iso-C16) ⇌ cardiolipin (14-methyl-pentadecanoyl, iso-C16) + Glycerol  (cytosol)
   Genes: SAG0007_RS115760
   MetaNetX MNXR80561

25. isoheptadecanoyl-cardiolipin synthase (CLPNSI17), EC 2.7.8.-
   2 Phosphatidylglycerol (15-methyl-hexadecanoyl, iso-C17) ⇌ cardiolipin (15-methyl-hexadecanoyl, iso-C17) + Glycerol  (cytosol)
   Genes: SAG0007_RS115760
   MetaNetX MNXR80556

26. Glycerol dehydrogenase (GLYCDx), EC 1.1.1.6
   Glycerol + NAD+ → glycerone + H+ + NADH  (cytosol)
   Genes: (QOR44_RS09470 [WP_000210838.1] or SAG0007_RS113330 or WP_000862119.1 or SAG0007_RS115510) or (SAG0007_RS115510 or WP_000862119.1 or SAG0007_RS113330 or QOR44_RS09470 [WP_000210838.1])
   MetaNetX MNXR69172

27. Glycerol Kinase (GLYK), EC 2.7.1.30
   ATP + Glycerol → ADP + Glycerol 3-phosphate + H+  (cytosol)
   Genes: WP_017643106.1 or SAG0007_RS118980
   Rhea 21647; KEGG R00847; MetaNetX MNXR100348

28. glycerol-3-phosphate acyltransferase (C12:0) (G3PAT120), EC 2.3.1.15
   Dodecanoyl-ACP (n-C12:0ACP) + Glycerol 3-phosphate → 1-acyl-sn-glycerol 3-phosphate(2-) + acyl carrier protein  (cytosol)
   Genes: WP_001872236.1 or (SAG0007_RS120060 and SAG0007_RS122370)
   MetaNetX MNXR55513

29. 1-tetradecanoyl-sn-glycerol 3-phosphate O-acyltransferase (n-C12:0) (AGPAT120), EC 2.3.1.51
   1-acyl-sn-glycerol 3-phosphate(2-) + Dodecanoyl-ACP (n-C12:0ACP) → acyl carrier protein + 1,2-didodecanoyl-sn-glycerol 3-phosphate  (cytosol)
   Genes: SAG0007_RS114085
   MetaNetX MNXR68311

30. CDP-diacylglycerol synthetase (n-C12:0) (DASYN120), EC 2.7.7.41
   CTP + H+ + 1,2-didodecanoyl-sn-glycerol 3-phosphate → CDP-1,2-didodecanoylglycerol + Diphosphate  (cytosol)
   Genes: SAG0007_RS119930 or SAG0007_RS07600 or WP_000664687.1
   MetaNetX MNXR68647

31. Phosphatidylglycerol synthase (n-C12:0) (PGSA120), EC 2.7.8.5
   CDP-1,2-didodecanoylglycerol + Glycerol 3-phosphate → CMP + H+ + Phosphatidylglycerophosphate (didodecanoyl, n-C12:0)  (cytosol)
   Genes: SAG0007_RS119370 or WP_000239225.1
   MetaNetX MNXR69692

32. phosphatidylglycerol phosphate phosphatase (n-C14:0) (PGPP120), EC 3.1.3.27
   H2O + Phosphatidylglycerophosphate (didodecanoyl, n-C12:0) → Phosphatidylglycerol (didodecanoyl, n-C12:0) + phosphate  (cytosol)
   Genes: SAG0007_RS121315
   MetaNetX MNXR69680

33. glycerol-3-phosphate acyltransferase (C14:0) (G3PAT140), EC 2.3.1.15
   Glycerol 3-phosphate + Myristoyl-ACP (n-C14:0ACP) → 1-tetradecanoyl-sn-glycerol 3-phosphate + acyl carrier protein  (cytosol)
   Genes: WP_001872236.1 or (SAG0007_RS120060 and SAG0007_RS122370)
   MetaNetX MNXR69065

34. 1-tetradecanoyl-sn-glycerol 3-phosphate O-acyltransferase (n-C14:0) (AGPAT140), EC 2.3.1.51
   1-tetradecanoyl-sn-glycerol 3-phosphate + Myristoyl-ACP (n-C14:0ACP) → acyl carrier protein + 1,2-ditetradecanoyl-sn-glycerol 3-phosphate  (cytosol)
   Genes: SAG0007_RS114085
   MetaNetX MNXR81582

35. glycerol-3-phosphate acyltransferase (C14:1) (G3PAT141), EC 2.3.1.15
   Glycerol 3-phosphate + cis-tetradec-7-enoyl-[acyl-carrier protein] (n-C14:1) → 1-tetradec-7-enoyl-sn-glycerol 3-phosphate + acyl carrier protein  (cytosol)
   Genes: WP_001872236.1 or (SAG0007_RS120060 and SAG0007_RS122370)
   MetaNetX MNXR69066

36. 1-tetradec-7-enoyl-sn-glycerol 3-phosphate O-acyltransferase (n-C14:1) (AGPAT141), EC 2.3.1.51
   1-tetradec-7-enoyl-sn-glycerol 3-phosphate + cis-tetradec-7-enoyl-[acyl-carrier protein] (n-C14:1) → acyl carrier protein + 1,2-ditetradec-7-enoyl-sn-glycerol 3-phosphate  (cytosol)
   Genes: SAG0007_RS114085
   MetaNetX MNXR68313

37. CDP-diacylglycerol synthetase (n-C14:1) (DASYN141), EC 2.7.7.41
   CTP + H+ + 1,2-ditetradec-7-enoyl-sn-glycerol 3-phosphate → CDP-1,2-ditetradec-7-enoylglycerol + Diphosphate  (cytosol)
   Genes: SAG0007_RS07600 or WP_000664687.1 or SAG0007_RS119930
   MetaNetX MNXR68649

38. Phosphatidylglycerol synthase (n-C14:1) (PGSA141), EC 2.7.8.5
   CDP-1,2-ditetradec-7-enoylglycerol + Glycerol 3-phosphate → CMP + H+ + Phosphatidylglycerophosphate (ditetradec-7-enoyl, n-C14:1)  (cytosol)
   Genes: WP_000239225.1 or SAG0007_RS119370
   MetaNetX MNXR69694

39. phosphatidylglycerol phosphate phosphatase (n-C14:1) (PGPP141), EC 3.1.3.27
   H2O + Phosphatidylglycerophosphate (ditetradec-7-enoyl, n-C14:1) → Phosphatidylglycerol (ditetradec-7-enoyl, n-C14:1) + phosphate  (cytosol)
   Genes: SAG0007_RS121315
   MetaNetX MNXR94244

40. glycerol-3-phosphate acyltransferase (C16:0) (G3PAT160), EC 2.3.1.15
   Glycerol 3-phosphate + Palmitoyl-ACP (n-C16:0ACP) → 1-hexadecanoyl-sn-glycerol 3-phosphate + acyl carrier protein  (cytosol)
   Genes: WP_001872236.1 or (SAG0007_RS122370 and SAG0007_RS120060)
   MetaNetX MNXR69067

41. palmitoyl-1-acylglycerol-3-phosphate O-acyltransferase (ACOAAGPAT160), EC 2.3.1.51
   1-hexadecanoyl-sn-glycerol 3-phosphate + Palmitoyl-CoA (n-C16:0CoA) → CoA + 1,2-dihexadecanoyl-sn-glycerol 3-phosphate  (cytosol)
   Genes: SAG0007_RS114085
   MetaNetX MNXR94332

42. CDP-diacylglycerol synthetase (n-C16:0) (DASYN160), EC 2.7.7.41
   CTP + H+ + 1,2-dihexadecanoyl-sn-glycerol 3-phosphate → CDP-1,2-dihexadecanoylglycerol + Diphosphate  (cytosol)
   Genes: WP_000664687.1 or SAG0007_RS07600 or SAG0007_RS119930
   MetaNetX MNXR82153

43. Phosphatidylglycerol synthase (n-C16:0) (PGSA160), EC 2.7.8.5
   CDP-1,2-dihexadecanoylglycerol + Glycerol 3-phosphate → CMP + H+ + Phosphatidylglycerophosphate (dihexadecanoyl, n-C16:0)  (cytosol)
   Genes: SAG0007_RS119370 or WP_000239225.1
   MetaNetX MNXR69695

44. phosphatidylglycerol phosphate phosphatase (n-C16:0) (PGPP160), EC 3.1.3.27
   H2O + Phosphatidylglycerophosphate (dihexadecanoyl, n-C16:0) → Phosphatidylglycerol (dihexadecanoyl, n-C16:0) + phosphate  (cytosol)
   Genes: SAG0007_RS121315
   MetaNetX MNXR69683

45. 1-hexadecanoyl-sn-glycerol 3-phosphate O-acyltransferase (n-C16:0) (AGPAT160), EC 2.3.1.51
   1-hexadecanoyl-sn-glycerol 3-phosphate + Palmitoyl-ACP (n-C16:0ACP) → acyl carrier protein + 1,2-dihexadecanoyl-sn-glycerol 3-phosphate  (cytosol)
   Genes: SAG0007_RS114085
   MetaNetX MNXR81583

46. glycerol-3-phosphate acyltransferase (C16:1) (G3PAT161), EC 2.3.1.15
   Glycerol 3-phosphate + cis-hexadec-9-enoyl-[acyl-carrier protein] (n-C16:1) → 1-hexadec-9-enoyl-sn-glycerol 3-phosphate + acyl carrier protein  (cytosol)
   Genes: WP_001872236.1 or (SAG0007_RS120060 and SAG0007_RS122370)
   MetaNetX MNXR82925

47. 1-hexadec-7-enoyl-sn-glycerol 3-phosphate O-acyltransferase (n-C16:1) (AGPAT161), EC 2.3.1.51
   1-hexadec-9-enoyl-sn-glycerol 3-phosphate + cis-hexadec-9-enoyl-[acyl-carrier protein] (n-C16:1) → acyl carrier protein + 1,2-dihexadec-9-enoyl-sn-glycerol 3-phosphate  (cytosol)
   Genes: SAG0007_RS114085
   MetaNetX MNXR81585

48. CDP-diacylglycerol synthetase (n-C16:1) (DASYN161), EC 2.7.7.41
   CTP + H+ + 1,2-dihexadec-9-enoyl-sn-glycerol 3-phosphate → CDP-1,2-dihexadec-9-enoylglycerol + Diphosphate  (cytosol)
   Genes: SAG0007_RS119930 or WP_000664687.1 or SAG0007_RS07600
   MetaNetX MNXR68652

49. Phosphatidylglycerol synthase (n-C16:1) (PGSA161), EC 2.7.8.5
   CDP-1,2-dihexadec-9-enoylglycerol + Glycerol 3-phosphate → CMP + H+ + Phosphatidylglycerophosphate (dihexadec-9-enoyl, n-C16:1)  (cytosol)
   Genes: WP_000239225.1 or SAG0007_RS119370
   MetaNetX MNXR69697

50. phosphatidylglycerol phosphate phosphatase (n-C16:1) (PGPP161), EC 3.1.3.27
   H2O + Phosphatidylglycerophosphate (dihexadec-9-enoyl, n-C16:1) → Phosphatidylglycerol (dihexadec-9-enoyl, n-C16:1) + phosphate  (cytosol)
   Genes: SAG0007_RS121315
   MetaNetX MNXR69685

51. glycerol-3-phosphate acyltransferase (C18:0) (G3PAT180), EC 2.3.1.15
   Glycerol 3-phosphate + Octadecanoyl-ACP (n-C18:0ACP) → 1-octadecanoyl-sn-glycerol 3-phosphate + acyl carrier protein  (cytosol)
   Genes: WP_001872236.1 or (SAG0007_RS120060 and SAG0007_RS122370)
   MetaNetX MNXR82926

52. stearoyl-1-acylglycerol-3-phosphate O-acyltransferase (ACOAAGPAT180), EC 2.3.1.51
   1-octadecanoyl-sn-glycerol 3-phosphate + Stearoyl-CoA (n-C18:0CoA) → CoA + 1,2-dioctadecanoyl-sn-glycerol 3-phosphate  (cytosol)
   Genes: SAG0007_RS114085
   MetaNetX MNXR94334

53. CDP-diacylglycerol synthetase (n-C18:0) (DASYN180), EC 2.7.7.41
   CTP + H+ + 1,2-dioctadecanoyl-sn-glycerol 3-phosphate → CDP-1,2-dioctadecanoylglycerol + Diphosphate  (cytosol)
   Genes: WP_000664687.1 or SAG0007_RS07600 or SAG0007_RS119930
   MetaNetX MNXR82154

54. Phosphatidylglycerol synthase (n-C18:0) (PGSA180), EC 2.7.8.5
   CDP-1,2-dioctadecanoylglycerol + Glycerol 3-phosphate → CMP + H+ + Phosphatidylglycerophosphate (dioctadecanoyl, n-C18:0)  (cytosol)
   Genes: SAG0007_RS119370 or WP_000239225.1
   MetaNetX MNXR69698

55. phosphatidylglycerol phosphate phosphatase (n-C18:0) (PGPP180), EC 3.1.3.27
   H2O + Phosphatidylglycerophosphate (dioctadecanoyl, n-C18:0) → Phosphatidylglycerol (dioctadecanoyl, n-C18:0) + phosphate  (cytosol)
   Genes: SAG0007_RS121315
   MetaNetX MNXR69686

56. Phosphatidylserine syntase (n-C18:0) (PSSA180), EC 2.7.8.8
   CDP-1,2-dioctadecanoylglycerol + L-serine → CMP + H+ + phosphatidylserine (dioctadecanoyl, n-C18:0)  (cytosol)
   MetaNetX MNXR69817

57. Phosphatidylserine decarboxylase (n-C18:0) (PSD180), EC 4.1.1.65
   H+ + phosphatidylserine (dioctadecanoyl, n-C18:0) → CO2 + phosphatidylethanolamine (dioctadecanoyl, n-C18:0)  (cytosol)
   MetaNetX MNXR69806

58. Phosphatidate phosphatase (n-C18:0) (PAPA180), EC 3.1.3.4
   H2O + 1,2-dioctadecanoyl-sn-glycerol 3-phosphate → 1,2-Diacyl-sn-glycerol (dioctadecanoyl, n-C18:0) + phosphate  (cytosol)
   MetaNetX MNXR94236

59. diacylglycerol kinase (n-C18:0) (DAGK180), EC 2.7.1.107
   1,2-Diacyl-sn-glycerol (dioctadecanoyl, n-C18:0) + ATP → ADP + H+ + 1,2-dioctadecanoyl-sn-glycerol 3-phosphate  (cytosol)
   Genes: WP_000744288.1 or WP_000833759.1 or SAG0007_RS114775
   MetaNetX MNXR94183

60. 1-octadecanoyl-sn-glycerol 3-phosphate O-acyltransferase (n-C18:0) (AGPAT180), EC 2.3.1.51
   1-octadecanoyl-sn-glycerol 3-phosphate + Octadecanoyl-ACP (n-C18:0ACP) → acyl carrier protein + 1,2-dioctadecanoyl-sn-glycerol 3-phosphate  (cytosol)
   Genes: SAG0007_RS114085
   MetaNetX MNXR81586

61. glycerol-3-phosphate acyltransferase (C18:1) (G3PAT181), EC 2.3.1.15
   Glycerol 3-phosphate + cis-octadec-11-enoyl-[acyl-carrier protein] (n-C18:1) → 1-octadec-11-enoyl-sn-glycerol 3-phosphate + acyl carrier protein  (cytosol)
   Genes: WP_001872236.1 or (SAG0007_RS120060 and SAG0007_RS122370)
   MetaNetX MNXR82928

62. 1-octadec-7-enoyl-sn-glycerol 3-phosphate O-acyltransferase (n-C18:1) (AGPAT181), EC 2.3.1.51
   1-octadec-11-enoyl-sn-glycerol 3-phosphate + cis-octadec-11-enoyl-[acyl-carrier protein] (n-C18:1) → acyl carrier protein + 1,2-dioctadec-11-enoyl-sn-glycerol 3-phosphate  (cytosol)
   Genes: SAG0007_RS114085
   MetaNetX MNXR81588

63. CDP-diacylglycerol synthetase (n-C18:1) (DASYN181), EC 2.7.7.41
   CTP + H+ + 1,2-dioctadec-11-enoyl-sn-glycerol 3-phosphate → CDP-1,2-dioctadec-11-enoylglycerol + Diphosphate  (cytosol)
   Genes: WP_000664687.1 or SAG0007_RS07600 or SAG0007_RS119930
   MetaNetX MNXR68654

64. Phosphatidylglycerol synthase (n-C18:1) (PGSA181), EC 2.7.8.5
   CDP-1,2-dioctadec-11-enoylglycerol + Glycerol 3-phosphate → CMP + H+ + Phosphatidylglycerophosphate (dioctadec-11-enoyl, n-C18:1)  (cytosol)
   Genes: WP_000239225.1 or SAG0007_RS119370
   MetaNetX MNXR69699

65. phosphatidylglycerol phosphate phosphatase (n-C18:1) (PGPP181), EC 3.1.3.27
   H2O + Phosphatidylglycerophosphate (dioctadec-11-enoyl, n-C18:1) → Phosphatidylglycerol (dioctadec-11-enoyl, n-C18:1) + phosphate  (cytosol)
   Genes: SAG0007_RS121315
   MetaNetX MNXR69687

66. anteisopentadecanoyl-glycerol-3-phosphate O-acyltransferase (G3PATAI15), EC 2.3.1.15
   fa4coa,Anteiso-C15:0 CoA Anteisopentadecanoyl-CoA + Glycerol 3-phosphate + H+ → 1-anteisopentadecanoyl-sn-glycerol 3-phosphate (12-methyl-tetradecanoyl, anteiso-C15) + CoA  (cytosol)
   Genes: WP_001872236.1 or (SAG0007_RS122370 and SAG0007_RS120060)
   MetaNetX MNXR28666

67. anteisopentadecanoyl-1-acylglycerol-3-phosphate O-acyltransferase (ACOAAGPATAI15), EC 2.3.1.51
   1-anteisopentadecanoyl-sn-glycerol 3-phosphate (12-methyl-tetradecanoyl, anteiso-C15) + fa4coa,Anteiso-C15:0 CoA Anteisopentadecanoyl-CoA → CoA + H+ + 1,2-dianteisopentadecanoyl-sn-glycerol 3-phosphate (12-methyl-tetradecanoyl, anteiso-C15)  (cytosol)
   Genes: SAG0007_RS114085
   MetaNetX MNXR28675

68. anteisopentadecanoyl-phosphatidate cytidylyltransferase (DASYNAI15), EC 2.7.7.41
   CTP + H+ + 1,2-dianteisopentadecanoyl-sn-glycerol 3-phosphate (12-methyl-tetradecanoyl, anteiso-C15) → CDP-1,2-dianteisopentadecanoylglycerol (12-methyl-tetradecanoyl, anteiso-C15) + Diphosphate  (cytosol)
   Genes: WP_000664687.1 or SAG0007_RS07600 or SAG0007_RS119930
   MetaNetX MNXR80505

69. anteisopentadecanoyl-CDPdiacylglycerolsn-glycerol-3-phosphate 3-phosphatidyltransferase (PGSAAI15), EC 2.7.8.5
   CDP-1,2-dianteisopentadecanoylglycerol (12-methyl-tetradecanoyl, anteiso-C15) + Glycerol 3-phosphate → CMP + H+ + Phosphatidylglycerophosphate (12-methyl-tetradecanoyl, anteiso-C15)  (cytosol)
   Genes: SAG0007_RS119370 or WP_000239225.1
   MetaNetX MNXR28720

70. anteisopentadecanoyl-Phosphatidylglycerophosphate phosphohydrolase (PGPPAI15), EC 3.1.3.27
   H2O + Phosphatidylglycerophosphate (12-methyl-tetradecanoyl, anteiso-C15) → Phosphatidylglycerol (12-methyl-tetradecanoyl, anteiso-C15) + phosphate  (cytosol)
   Genes: SAG0007_RS121315
   MetaNetX MNXR28726

71. anteisoheptadecanoyl-glycerol-3-phosphate O-acyltransferase (G3PATAI17), EC 2.3.1.15
   fa12coa,Anteiso-C17:0 CoA Anteisoheptadecanoyl-CoA + Glycerol 3-phosphate → 1-anteisoheptadecanoyl-sn-glycerol 3-phosphate (14-methyl-hexadecanoyl, anteiso-C17) + CoA  (cytosol)
   Genes: WP_001872236.1 or (SAG0007_RS122370 and SAG0007_RS120060)
   MetaNetX MNXR28663

72. anteisoheptadecanoyl-1-acylglycerol-3-phosphate O-acyltransferase (ACOAAGPATAI17), EC 2.3.1.51
   1-anteisoheptadecanoyl-sn-glycerol 3-phosphate (14-methyl-hexadecanoyl, anteiso-C17) + fa12coa,Anteiso-C17:0 CoA Anteisoheptadecanoyl-CoA → CoA + 1,2-dianteisoheptadecanoyl-sn-glycerol 3-phosphate (14-methyl-hexadecanoyl, anteiso-C17)  (cytosol)
   Genes: SAG0007_RS114085
   MetaNetX MNXR28671

73. anteisoheptadecanoyl-phosphatidate cytidylyltransferase (DASYNAI17), EC 2.7.7.41
   CTP + H+ + 1,2-dianteisoheptadecanoyl-sn-glycerol 3-phosphate (14-methyl-hexadecanoyl, anteiso-C17) → CDP-1,2-dianteisoheptadecanoylglycerol (14-methyl-hexadecanoyl, anteiso-C17) + Diphosphate  (cytosol)
   Genes: SAG0007_RS07600 or WP_000664687.1 or SAG0007_RS119930
   MetaNetX MNXR80502

74. anteisoheptadecanoyl-CDPdiacylglycerolsn-glycerol-3-phosphate 3-phosphatidyltransferase (PGSAAI17), EC 2.7.8.5
   CDP-1,2-dianteisoheptadecanoylglycerol (14-methyl-hexadecanoyl, anteiso-C17) + Glycerol 3-phosphate → CMP + H+ + Phosphatidylglycerophosphate (14-methyl-hexadecanoyl, anteiso-C17)  (cytosol)
   Genes: SAG0007_RS119370 or WP_000239225.1
   MetaNetX MNXR28717

75. anteisoheptadecanoyl-Phosphatidylglycerophosphate phosphohydrolase (PGPPAI17), EC 3.1.3.27
   H2O + Phosphatidylglycerophosphate (14-methyl-hexadecanoyl, anteiso-C17) → Phosphatidylglycerol (14-methyl-hexadecanoyl, anteiso-C17) + phosphate  (cytosol)
   Genes: SAG0007_RS121315
   MetaNetX MNXR28723

76. anteisoheptadecanoyl-CDPdiacylglycerol-serine O-phosphatidyltransferase (PSSAAI17), EC 2.7.8.8
   CDP-1,2-dianteisoheptadecanoylglycerol (14-methyl-hexadecanoyl, anteiso-C17) + L-serine → CMP + H+ + Phosphatidylserine (14-methyl-hexadecanoyl, anteiso-C17)  (cytosol)
   MetaNetX MNXR28684

77. anteisoheptadecanoyl-phosphatidylserine decarboxylase (PSDAI17), EC 4.1.1.65
   H+ + Phosphatidylserine (14-methyl-hexadecanoyl, anteiso-C17) → CO2 + Phosphatidylethanolamine (14-methyl-hexadecanoyl, anteiso-C17)  (cytosol)
   MetaNetX MNXR28690

78. anteisoheptadecanoyl-phosphatidic acid phosphatase (PAAI17P), EC 3.1.3.4
   H2O + 1,2-dianteisoheptadecanoyl-sn-glycerol 3-phosphate (14-methyl-hexadecanoyl, anteiso-C17) → 1,2-Dianteisoheptadecanoyl-sn-glycerol + phosphate  (cytosol)
   MetaNetX MNXR28696

79. anteisoheptadecanoyl-UDP-glucosyltransferase (monoglucosyl) (AIHDUDPMG)
   1,2-Dianteisoheptadecanoyl-sn-glycerol + UDPglucose ⇌ H+ + Monoglucosyl-1,2 dianteisoheptadecanoylglycerol + UDP  (cytosol)
   MetaNetX MNXR80529

80. anteisoheptadecanoyl-UDP-glucosyltransferase (diglucosyl) (AIHDUPDG)
   Monoglucosyl-1,2 dianteisoheptadecanoylglycerol + UDPglucose ⇌ Diglucosyl-1,2 dianteisoheptadecanoylglycerol + H+ + UDP  (cytosol)
   MetaNetX MNXR80520

81. anteisoheptadecanoyl-Diacylglycerol kinase (IAHDGK), EC 2.7.1.107
   1,2-Dianteisoheptadecanoyl-sn-glycerol + ATP → ADP + H+ + 1,2-dianteisoheptadecanoyl-sn-glycerol 3-phosphate (14-methyl-hexadecanoyl, anteiso-C17)  (cytosol)
   Genes: WP_000833759.1 or SAG0007_RS114775 or WP_000744288.1
   MetaNetX MNXR28711

82. isotetradecanoyl-glycerol-3-phosphate O-acyltransferase (G3PATI14), EC 2.3.1.15
   Glycerol 3-phosphate + H+ + fa1coa,Iso-C14:0 CoA Isotetradecanoyl-CoA → 1-isotetradecanoyl-sn-glycerol 3-phosphate (12-methyl-tridecanoyl, iso-C14) + CoA  (cytosol)
   Genes: WP_001872236.1 or (SAG0007_RS122370 and SAG0007_RS120060)
   MetaNetX MNXR28664

83. isotetradecanoyl-1-acylglycerol-3-phosphate O-acyltransferase (ACOAAGPATI14), EC 2.3.1.51
   1-isotetradecanoyl-sn-glycerol 3-phosphate (12-methyl-tridecanoyl, iso-C14) + fa1coa,Iso-C14:0 CoA Isotetradecanoyl-CoA → CoA + H+ + 1,2-diisotetradecanoyl-sn-glycerol 3-phosphate (12-methyl-tridecanoyl, iso-C14)  (cytosol)
   Genes: SAG0007_RS114085
   MetaNetX MNXR28673

84. isotetradecanoyl-phosphatidate cytidylyltransferase (DASYNI14), EC 2.7.7.41
   CTP + H+ + 1,2-diisotetradecanoyl-sn-glycerol 3-phosphate (12-methyl-tridecanoyl, iso-C14) → CDP-1,2-diisotetradecanoylglycerol (12-methyl-tridecanoyl, iso-C14) + Diphosphate  (cytosol)
   Genes: SAG0007_RS119930 or SAG0007_RS07600 or WP_000664687.1
   MetaNetX MNXR80503

85. isotetradecanoyl-CDPdiacylglycerolsn-glycerol-3-phosphate 3-phosphatidyltransferase (PGSAI14), EC 2.7.8.5
   CDP-1,2-diisotetradecanoylglycerol (12-methyl-tridecanoyl, iso-C14) + Glycerol 3-phosphate → CMP + H+ + Phosphatidylglycerophosphate (12-methyltridecanoyl, iso-C14)  (cytosol)
   Genes: SAG0007_RS119370 or WP_000239225.1
   MetaNetX MNXR28718

86. isotetradecanoyl-Phosphatidylglycerophosphate phosphohydrolase (PGPPI14), EC 3.1.3.27
   H2O + Phosphatidylglycerophosphate (12-methyltridecanoyl, iso-C14) → Phosphatidylglycerol (12-methyltridecanoyl, iso-C14) + phosphate  (cytosol)
   Genes: SAG0007_RS121315
   MetaNetX MNXR28724

87. isopentadecanoyl-glycerol-3-phosphate O-acyltransferase (G3PATI15), EC 2.3.1.15
   Glycerol 3-phosphate + H+ + fa3coa,Iso-C15:0 CoA Isopentadecanoyl-CoA → 1-isopentadecanoyl-sn-glycerol 3-phosphate (13-methyl-tetradecanoyl, iso-C15) + CoA  (cytosol)
   Genes: WP_001872236.1 or (SAG0007_RS120060 and SAG0007_RS122370)
   MetaNetX MNXR28665

88. isopentadecanoyl-1-acylglycerol-3-phosphate O-acyltransferase (ACOAAGPATI15), EC 2.3.1.51
   1-isopentadecanoyl-sn-glycerol 3-phosphate (13-methyl-tetradecanoyl, iso-C15) + fa3coa,Iso-C15:0 CoA Isopentadecanoyl-CoA → CoA + H+ + 1,2-diisopentadecanoyl-sn-glycerol 3-phosphate (13-methyl-tetradecanoyl, iso-C15)  (cytosol)
   Genes: SAG0007_RS114085
   MetaNetX MNXR28674

89. isopentadecanoyl-phosphatidate cytidylyltransferase (DASYNI15), EC 2.7.7.41
   CTP + H+ + 1,2-diisopentadecanoyl-sn-glycerol 3-phosphate (13-methyl-tetradecanoyl, iso-C15) → CDP-1,2-diisopentadecanoylglycerol (13-methyl-tetradecanoyl, iso-C15) + Diphosphate  (cytosol)
   Genes: SAG0007_RS07600 or WP_000664687.1 or SAG0007_RS119930
   MetaNetX MNXR80504

90. isopentadecanoyl-CDPdiacylglycerolsn-glycerol-3-phosphate 3-phosphatidyltransferase (PGSAI15), EC 2.7.8.5
   CDP-1,2-diisopentadecanoylglycerol (13-methyl-tetradecanoyl, iso-C15) + Glycerol 3-phosphate → CMP + H+ + Phosphatidylglycerophosphate (13-methyltetradecanoyl, iso-C15)  (cytosol)
   Genes: SAG0007_RS119370 or WP_000239225.1
   MetaNetX MNXR28719

91. isopentadecanoyl-Phosphatidylglycerophosphate phosphohydrolase (PGPPI15), EC 3.1.3.27
   H2O + Phosphatidylglycerophosphate (13-methyltetradecanoyl, iso-C15) → Phosphatidylglycerol (13-methyltetradecanoyl, iso-C15) + phosphate  (cytosol)
   Genes: SAG0007_RS121315
   MetaNetX MNXR28725

92. isohexadecanoyl-glycerol-3-phosphate O-acyltransferase (G3PATI16), EC 2.3.1.15
   Glycerol 3-phosphate + H+ + fa6coa,Iso-C16:0 CoA Isohexadecanoyl-CoA → 1-isohexadecanoyl-sn-glycerol 3-phosphate (14-methyl-pentadecanoyl, iso-C16) + CoA  (cytosol)
   Genes: WP_001872236.1 or (SAG0007_RS122370 and SAG0007_RS120060)
   MetaNetX MNXR28667

93. isohexadecanoyl-1-acylglycerol-3-phosphate O-acyltransferase (ACOAAGPATI16), EC 2.3.1.51
   1-isohexadecanoyl-sn-glycerol 3-phosphate (14-methyl-pentadecanoyl, iso-C16) + fa6coa,Iso-C16:0 CoA Isohexadecanoyl-CoA → CoA + H+ + 1,2-diisohexadecanoyl-sn-glycerol 3-phosphate (14-methyl-pentadecanoyl, iso-C16)  (cytosol)
   Genes: SAG0007_RS114085
   MetaNetX MNXR28676

94. isohexadecanoyl-phosphatidate cytidylyltransferase (DASYNI16), EC 2.7.7.41
   CTP + H+ + 1,2-diisohexadecanoyl-sn-glycerol 3-phosphate (14-methyl-pentadecanoyl, iso-C16) → CDP-1,2-diisohexadecanoylglycerol (14-methyl-pentadecanoyl, iso-C16) + Diphosphate  (cytosol)
   Genes: SAG0007_RS119930 or SAG0007_RS07600 or WP_000664687.1
   MetaNetX MNXR80506

95. isohexadecanoyl-CDPdiacylglycerolsn-glycerol-3-phosphate 3-phosphatidyltransferase (PGSAI16), EC 2.7.8.5
   CDP-1,2-diisohexadecanoylglycerol (14-methyl-pentadecanoyl, iso-C16) + Glycerol 3-phosphate → CMP + H+ + Phosphatidylglycerophosphate (14-methylpentadecanoyl, iso-C16)  (cytosol)
   Genes: WP_000239225.1 or SAG0007_RS119370
   MetaNetX MNXR28721

96. isohexadecanoyl-Phosphatidylglycerophosphate phosphohydrolase (PGPPI16), EC 3.1.3.27
   H2O + Phosphatidylglycerophosphate (14-methylpentadecanoyl, iso-C16) → Phosphatidylglycerol (14-methylpentadecanoyl, iso-C16) + phosphate  (cytosol)
   Genes: SAG0007_RS121315
   MetaNetX MNXR28727

97. isoheptadecanoyl-glycerol-3-phosphate O-acyltransferase (G3PATI17), EC 2.3.1.15
   Glycerol 3-phosphate + fa11coa, Iso-C17:0 CoA Isoheptadecanoyl-CoA → 1-isoheptadecanoyl-sn-glycerol 3-phosphate (15-methyl-hexadecanoyl, iso-C17) + CoA  (cytosol)
   Genes: WP_001872236.1 or (SAG0007_RS122370 and SAG0007_RS120060)
   MetaNetX MNXR28662

98. isoheptadecanoyl-1-acylglycerol-3-phosphate O-acyltransferase (ACOAAGPATI17), EC 2.3.1.51
   1-isoheptadecanoyl-sn-glycerol 3-phosphate (15-methyl-hexadecanoyl, iso-C17) + fa11coa, Iso-C17:0 CoA Isoheptadecanoyl-CoA → CoA + 1,2-diisoheptadecanoyl-sn-glycerol 3-phosphate (15-methyl-hexadecanoyl, iso-C17)  (cytosol)
   Genes: SAG0007_RS114085
   MetaNetX MNXR28672

99. isoheptadecanoyl-phosphatidate cytidylyltransferase (DASYNI17), EC 2.7.7.41
   CTP + H+ + 1,2-diisoheptadecanoyl-sn-glycerol 3-phosphate (15-methyl-hexadecanoyl, iso-C17) → CDP-1,2-diisoheptadecanoylglycerol (15-methyl-hexadecanoyl, iso-C17) + Diphosphate  (cytosol)
   Genes: SAG0007_RS07600 or WP_000664687.1 or SAG0007_RS119930
   MetaNetX MNXR80501

100. isoheptadecanoyl-CDPdiacylglycerolsn-glycerol-3-phosphate 3-phosphatidyltransferase (PGSAI17), EC 2.7.8.5
   CDP-1,2-diisoheptadecanoylglycerol (15-methyl-hexadecanoyl, iso-C17) + Glycerol 3-phosphate → CMP + H+ + Phosphatidylglycerophosphate (15-methyl-hexadecanoyl, iso-C17)  (cytosol)
   Genes: WP_000239225.1 or SAG0007_RS119370
   MetaNetX MNXR28716

101. isoheptadecanoyl-Phosphatidylglycerophosphate phosphohydrolase (PGPPI17), EC 3.1.3.27
   H2O + Phosphatidylglycerophosphate (15-methyl-hexadecanoyl, iso-C17) → Phosphatidylglycerol (15-methyl-hexadecanoyl, iso-C17) + phosphate  (cytosol)
   Genes: SAG0007_RS121315
   MetaNetX MNXR28722

102. isoheptadecanoyl-CDPdiacylglycerol-serine O-phosphatidyltransferase (PSSAI17), EC 2.7.8.8
   CDP-1,2-diisoheptadecanoylglycerol (15-methyl-hexadecanoyl, iso-C17) + L-serine → CMP + H+ + Phosphatidylserine (15-methyl-hexadecanoyl, iso-C17)  (cytosol)
   MetaNetX MNXR28683

103. isoheptadecanoyl-phosphatidylserine decarboxylase (PSDI17), EC 4.1.1.65
   H+ + Phosphatidylserine (15-methyl-hexadecanoyl, iso-C17) → CO2 + Phosphatidylethanolamine (15-methyl-hexadecanoyl, iso-C17)  (cytosol)
   MetaNetX MNXR28689

104. isoheptadecanoyl-phosphatidic acid phosphatase (PAI17P), EC 3.1.3.4
   H2O + 1,2-diisoheptadecanoyl-sn-glycerol 3-phosphate (15-methyl-hexadecanoyl, iso-C17) → 1,2-Diisoheptadecanoyl-sn-glycerol + phosphate  (cytosol)
   MetaNetX MNXR28695

105. isoheptadecanoyl-Diacylglycerol kinase (IHDGK), EC 2.7.1.107
   1,2-Diisoheptadecanoyl-sn-glycerol + ATP → ADP + H+ + 1,2-diisoheptadecanoyl-sn-glycerol 3-phosphate (15-methyl-hexadecanoyl, iso-C17)  (cytosol)
   Genes: WP_000744288.1 or SAG0007_RS114775 or WP_000833759.1
   MetaNetX MNXR28710

106. glycerol-3-phosphate cytidylyltransferase (G3PCT), EC 2.7.7.39
   CTP + Glycerol 3-phosphate + H+ → CDPglycerol + Diphosphate  (cytosol)
   MetaNetX MNXR99874

107. Glycerol-3-Phosphate Dehydrogenase (NAD) (G3PD1), EC 1.1.1.94
   Glycerol 3-phosphate + NAD+ ⇌ Dihydroxyacetone phosphate + H+ + NADH  (cytosol)
   Genes: SAG0007_RS118495 or SAG0007_RS118495
   MetaNetX MNXR2438

108. Alkaline Phosphatase (ALKP), EC 3.1.3.1
   Dihydroxyacetone phosphate + H2O → glycerone + phosphate  (cytosol)
   Genes: WP_000721263.1
   MetaNetX MNXR662

109. glycerol-3-phosphate dehydrogenase (NADP) (G3PD2), EC 1.1.1.94
   Glycerol 3-phosphate + NADP+ → Dihydroxyacetone phosphate + H+ + NADPH  (cytosol)
   Genes: SAG0007_RS118495 or SAG0007_RS118495
   Rhea 11099; KEGG R00844; MetaNetX MNXR99877

110. glycerol-3-phosphate dehydrogenase (ubiquinone-8) (G3PD5), EC 1.1.99.5
   Glycerol 3-phosphate + Ubiquinone-8 → Dihydroxyacetone phosphate + Ubiquinol-8  (cytosol)
   Genes: WP_000166109.1
   MetaNetX MNXR69074

111. glycerol 3 phosphate dehydrogenase FAD (G3PD8), EC 1.1.5.3
   FAD + Glycerol 3-phosphate → Dihydroxyacetone phosphate + FADH2  (cytosol)
   Genes: WP_000166109.1
   MetaNetX MNXR82937

112. glycerol 3 phosphate oxidase (G3PO), EC 1.1.3.21
   Glycerol 3-phosphate + O2 → Dihydroxyacetone phosphate + Hydrogen peroxide  (cytosol)
   Genes: WP_000396088.1 or SAG0007_RS118985
   MetaNetX MNXR14674

113. apolipoprotein N acyl transferase (APAT), EC 2.3.1.-
   Acetyl-CoA + H2O + 2,3,4,5-Tetrahydrodipicolinate ⇌ N Acetyl L 2 amino 6 oxopimelate + CoA  (cytosol)
   Genes: 1154771.3.1190.peg
   MetaNetX MNXR7835

114. CTP:D-fructose-6-phosphate 1-phosphotransferase (CTPF6PT)
   CTP + D-Fructose 6-phosphate ⇌ CDP + D-Fructose 1,6-bisphosphate + H+  (cytosol)
   Genes: SAG0007_RS117300

115. diacylglycerol kinase (n-C12:0) (DAGK120), EC 2.7.1.107
   1,2-Diacyl-sn-glycerol (didodecanoyl, n-C12:0) + ATP → ADP + H+ + 1,2-didodecanoyl-sn-glycerol 3-phosphate  (cytosol)
   Genes: WP_000744288.1 or SAG0007_RS114775 or WP_000833759.1
   MetaNetX MNXR94179

116. diacylglycerol kinase (n-C14:0) (DAGK140), EC 2.7.1.107
   1,2-Diacyl-sn-glycerol (ditetradecanoyl, n-C14:0) + ATP → ADP + H+ + 1,2-ditetradecanoyl-sn-glycerol 3-phosphate  (cytosol)
   Genes: WP_000744288.1 or SAG0007_RS114775 or WP_000833759.1
   MetaNetX MNXR94180

117. diacylglycerol kinase (n-C14:1) (DAGK141), EC 2.7.1.107
   1,2-Diacyl-sn-glycerol (ditetradec-7-enoyl, n-C14:1) + ATP → ADP + H+ + 1,2-ditetradec-7-enoyl-sn-glycerol 3-phosphate  (cytosol)
   Genes: SAG0007_RS114775 or WP_000833759.1 or WP_000744288.1
   MetaNetX MNXR94181

118. diacylglycerol kinase (n-C16:0) (DAGK160), EC 2.7.1.107
   1,2-Diacyl-sn-glycerol (dihexadecanoyl, n-C16:0) + ATP → ADP + H+ + 1,2-dihexadecanoyl-sn-glycerol 3-phosphate  (cytosol)
   Genes: SAG0007_RS114775 or WP_000833759.1 or WP_000744288.1
   MetaNetX MNXR82117

119. diacylglycerol kinase (n-C16:1) (DAGK161), EC 2.7.1.107
   1,2-Diacyl-sn-glycerol (dihexadec-9-enoyl, n-C16:1) + ATP → ADP + H+ + 1,2-dihexadec-9-enoyl-sn-glycerol 3-phosphate  (cytosol)
   Genes: WP_000744288.1 or SAG0007_RS114775 or WP_000833759.1
   MetaNetX MNXR94182

120. diacylglycerol kinase (n-C18:1) (DAGK181), EC 2.7.1.107
   1,2-Diacyl-sn-glycerol (dioctadec-11-enoyl, n-C18:1) + ATP → ADP + H+ + 1,2-dioctadec-11-enoyl-sn-glycerol 3-phosphate  (cytosol)
   Genes: WP_000744288.1 or SAG0007_RS114775 or WP_000833759.1
   MetaNetX MNXR94184

121. Ethanolamine-Phosphate Cytidylyltransferase (EPCTX), EC 2.7.7.14
   (2-Aminoethyl)phosphonate + CTP + H+ → CMP-2-aminoethylphosphonate + Diphosphate  (cytosol)
   Genes: SAG0007_RS118265

122. Glycerophosphodiester Phosphodiesterase (Glycerophosphocholine) (GPDDA1), EC 3.1.4.2, 3.1.4.46
   sn-Glycero-3-phosphocholine + H2O → Choline + Glycerol 3-phosphate + H+  (cytosol)
   Genes: SAG0007_RS116025 or WP_000942618.1
   Rhea 16064; KEGG R01030; MetaNetX MNXR100410

123. Choline dehydrogenase (NADP) (CHOLDH)
   Choline + NADP+ ⇌ betaine aldehyde + H+ + NADPH  (cytosol)
   Genes: WP_017643119.1 or SAG0007_RS115090 or SAG0007_RS116205 or SAG0007_RS115085

124. Choline Kinase (CHOLK), EC 2.7.1.32
   ATP + Choline → ADP + choline phosphate(1-) + H+  (cytosol)
   Genes: WP_000659719.1 or SAG0007_RS116165
   Rhea 12840; KEGG R01021; MetaNetX MNXR96702

125. Glycerophosphodiester phosphodiesterase (Glycerophosphoethanolamine) (GPDDA2), EC 3.1.4.46
   sn-Glycero-3-phosphoethanolamine + H2O → Ethanolamine + Glycerol 3-phosphate + H+  (cytosol)
   Genes: WP_000942618.1 or SAG0007_RS116025
   MetaNetX MNXR2803

126. Glycerophosphodiester phosphodiesterase (Glycerophosphoglycerol) (GPDDA4), EC 3.1.4.46
   Glycerophosphoglycerol + H2O → Glycerol 3-phosphate + Glycerol + H+  (cytosol)
   Genes: WP_000942618.1 or SAG0007_RS116025
   MetaNetX MNXR69183

127. anteisopentadecanoyl-Diacylglycerol kinase (IAPDGK), EC 2.7.1.107
   1,2-Dianteisopentadecanoyl-sn-glycerol + ATP → ADP + H+ + 1,2-dianteisopentadecanoyl-sn-glycerol 3-phosphate (12-methyl-tetradecanoyl, anteiso-C15)  (cytosol)
   Genes: WP_000744288.1 or SAG0007_RS114775 or WP_000833759.1
   MetaNetX MNXR28714

128. isohexadecanoyl-Diacylglycerol kinase (IHXDGK), EC 2.7.1.107
   1,2-Diisohexadecanoyl-sn-glycerol + ATP → ADP + H+ + 1,2-diisohexadecanoyl-sn-glycerol 3-phosphate (14-methyl-pentadecanoyl, iso-C16)  (cytosol)
   Genes: SAG0007_RS114775 or WP_000833759.1 or WP_000744288.1
   MetaNetX MNXR28715

129. isopentadecanoyl-Diacylglycerol kinase (IPDGK), EC 2.7.1.107
   1,2-Diisopentadecanoyl-sn-glycerol + ATP → ADP + H+ + 1,2-diisopentadecanoyl-sn-glycerol 3-phosphate (13-methyl-tetradecanoyl, iso-C15)  (cytosol)
   Genes: WP_000833759.1 or SAG0007_RS114775 or WP_000744288.1
   MetaNetX MNXR28713

130. isotetradecanoyl-Diacylglycerol kinase (ITDGK), EC 2.7.1.107
   1,2-Diisotetradecanoyl-sn-glycerol + ATP → ADP + H+ + 1,2-diisotetradecanoyl-sn-glycerol 3-phosphate (12-methyl-tridecanoyl, iso-C14)  (cytosol)
   Genes: WP_000744288.1 or SAG0007_RS114775 or WP_000833759.1
   MetaNetX MNXR28712

131. Lysolecithin 2,3-acylmutase (LPCHOL23AM)
   2-Acyl-Sn-Glycero-3-Phosphocholine ⇌ lysophosphatidylcholine  (cytosol)
   Genes: WP_017643191.1 or SAG0007_RS113890

132. CTP:N-methylethanolamine-phosphate cytidylyltransferase (MEAPCT)
   N-methylethanolaminium phosphate(1-) + CTP + H+ ⇌ CDP-N-methylethanolamine + Diphosphate  (cytosol)
   Genes: SAG0007_RS117705 or WP_001868335.1

133. Phosphoethanolamine Cytidyltransferase (PETHCT), EC 2.7.7.14
   CTP + O-phosphonatoethanaminium(1-) + H+ → CDP-ethanolamine(1-) + Diphosphate  (cytosol)
   Genes: SAG0007_RS118265
   Rhea 24595; KEGG R02038; MetaNetX MNXR102498

134. Alkyl Acylglycerol Phosphoethanolamine Transferase (AGLPET)
   1-alkyl 2-acylglycerol + CDP-ethanolamine(1-) + H+ → 1-alkyl 2-acylglycerol 3-phosphoethanolamine + CMP + H2O  (cytosol)
   Genes: SAG0007_RS119055 or WP_000480022.1

Genes: WP_001044784.1, SAG0007_RS120970, SAG0007_RS114085, SAG0007_RS119055, WP_000480022.1, WP_000721263.1, 1154771.3.1190.peg, WP_017643119.1, SAG0007_RS115090, SAG0007_RS116205, SAG0007_RS115085, WP_000659719.1, SAG0007_RS116165, SAG0007_RS115760, SAG0007_RS117300, WP_000744288.1, SAG0007_RS114775, WP_000833759.1, SAG0007_RS119930, SAG0007_RS07600, WP_000664687.1, SAG0007_RS118265, WP_001872236.1, SAG0007_RS120060, SAG0007_RS122370, SAG0007_RS118495, WP_000166109.1, WP_000396088.1, SAG0007_RS118985, QOR44_RS09470, SAG0007_RS113330, WP_000862119.1, SAG0007_RS115510, WP_017643106.1, SAG0007_RS118980, SAG0007_RS116025, WP_000942618.1, WP_017643191.1, SAG0007_RS113890, SAG0007_RS117705, WP_001868335.1, SAG0007_RS121315, SAG0007_RS119370, WP_000239225.1